Urea cycle in Staphylococcus aureus KT 314250
Subsystem of AGORA2 Staphylococcus aureus KT 314250, a genome-scale metabolic model of Staphylococcus aureus KT 314250, version 2.01. It holds 6 reactions and 7 genes.

reaction | equation | compartment | EC | gene rule | PMID
N-acetylglutamate synthase | Acetyl-CoA + L-glutamate -> N-acetyl-L-glutamate(2-) + CoA + H+ | cytosol | 2.3.1.1 | 1231383.3.1416_19_1.peg or 1231383.3.1416_19_1.peg | -
Acetylornithine deacetylase, reversible | N(2)-acetyl-L-ornithine + H2O <-> Acetate + Ornithine | cytosol | 3.5.1.14, 3.5.1.16 | 1231383.3.1295.peg or 1231383.3.1414_8.peg | -
ornithine carbamoyltransferase | Carbamoyl phosphate + Ornithine <-> L-citrulline + H+ + phosphate | cytosol | 2.1.3.3 | 1231383.3.280_21.peg or 1231383.3.902_21.peg | -
N-acetyl-g-glutamyl-phosphate reductase | 2-acetamido-5-oxopentanoate + NADP+ + phosphate <-> N-acetyl-L-gamma-glutamyl phosphate(3-) + H+ + NADPH | cytosol | 1.2.1.38 | 1231383.3.1417.peg | -
Arginase | L-arginine + H2O -> Ornithine + Urea | cytosol | 3.5.3.1 | C429_RS07710 | -
Spermidine Synthase | S-Adenosylmethioninamine + Putrescine -> 5-Methylthioadenosine + H+ + Spermidine | cytosol | 2.5.1.16 | - | -